# Phenylalanine, tyrosine and tryptophan biosynthesis - Bacillus anthracis CDC 684
KEGG pathway bah00400
Organism: Bacillus anthracis CDC 684 (Prokaryotes > Bacteria > Bacilli > Bacillus)
Derived from the reference map by orthology, which does not show that the pathway is active here.
Class: Metabolism > Amino acid metabolism

Shikimate pathway, phosphoenolpyruvate + erythrose-4P => chorismate (module M00022, complete in this genome)
(1) Phosphoenolpyruvate + D-Erythrose 4-phosphate => 2-Dehydro-3-deoxy-D-arabino-heptonate 7-phosphate. Phosphoenolpyruvate + D-Erythrose 4-phosphate + H2O <=> 2-Dehydro-3-deoxy-D-arabino-heptonate 7-phosphate + Orthophosphate (R01826, EC 2.5.1.54). Catalysed by 3-deoxy-7-phosphoheptulonate synthase / chorismate mutase: BAMEG_1645.
(2) 2-Dehydro-3-deoxy-D-arabino-heptonate 7-phosphate => 3-Dehydroquinate. 2-Dehydro-3-deoxy-D-arabino-heptonate 7-phosphate <=> 3-Dehydroquinate + Orthophosphate (R03083, EC 4.2.3.4). Catalysed by 3-dehydroquinate synthase: aroB (BAMEG_3055).
(3) 3-Dehydroquinate <=> 3-Dehydroshikimate. 3-Dehydroquinate <=> 3-Dehydroshikimate + H2O (R03084, EC 4.2.1.10). Catalysed by 3-dehydroquinate dehydratase II: aroQ (BAMEG_4457).
(4) 3-Dehydroshikimate <=> Shikimate. Shikimate + NADP+ <=> 3-Dehydroshikimate + NADPH + H+ (R02413, EC 1.1.1.25). Catalysed by shikimate dehydrogenase: aroE (BAMEG_4597).
(5) Shikimate => Shikimate 3-phosphate. ATP + Shikimate <=> ADP + Shikimate 3-phosphate (R02412, EC 2.7.1.71). Catalysed by shikimate kinase: aroK (BAMEG_4492).
(6) Shikimate 3-phosphate <=> 5-O-(1-Carboxyvinyl)-3-phosphoshikimate. Phosphoenolpyruvate + Shikimate 3-phosphate <=> Orthophosphate + 5-O-(1-Carboxyvinyl)-3-phosphoshikimate (R03460, EC 2.5.1.19). Catalysed by 3-phosphoshikimate 1-carboxyvinyltransferase: aroA (BAMEG_1649).
(7) 5-O-(1-Carboxyvinyl)-3-phosphoshikimate => Chorismate. 5-O-(1-Carboxyvinyl)-3-phosphoshikimate <=> Chorismate + Orthophosphate (R01714, EC 4.2.3.5). Catalysed by chorismate synthase: aroC1 (BAMEG_3056), aroC2 (BAMEG_1646).

Tryptophan biosynthesis, chorismate => tryptophan (module M00023, complete in this genome)
(1) Chorismate => Anthranilate. Chorismate + Ammonia <=> Anthranilate + Pyruvate + H2O (R00985, EC 4.1.3.27). Catalysed by anthranilate synthase component I: trpE (BAMEG_3342); anthranilate synthase component II: BAMEG_3341. Alternatively: Chorismate + L-Glutamine <=> Anthranilate + Pyruvate + L-Glutamate (R00986, EC 4.1.3.27). Catalysed by anthranilate synthase component I: trpE; anthranilate synthase component II: BAMEG_3341.
(2) Anthranilate <=> N-(5-Phospho-D-ribosyl)anthranilate. N-(5-Phospho-D-ribosyl)anthranilate + Diphosphate <=> Anthranilate + 5-Phospho-alpha-D-ribose 1-diphosphate (R01073, EC 2.4.2.18). Catalysed by anthranilate phosphoribosyltransferase: trpD (BAMEG_3340).
(3) N-(5-Phospho-D-ribosyl)anthranilate <=> 1-(2-Carboxyphenylamino)-1-deoxy-D-ribulose 5-phosphate (R03509, EC 5.3.1.24). Catalysed by phosphoribosylanthranilate isomerase: trpF (BAMEG_3338).
(4) 1-(2-Carboxyphenylamino)-1-deoxy-D-ribulose 5-phosphate <=> Indoleglycerol phosphate. 1-(2-Carboxyphenylamino)-1-deoxy-D-ribulose 5-phosphate <=> Indoleglycerol phosphate + CO2 + H2O (R03508, EC 4.1.1.48). Catalysed by indole-3-glycerol phosphate synthase: BAMEG_3339.
(5) Indoleglycerol phosphate <=> L-Tryptophan. L-Serine + Indoleglycerol phosphate <=> L-Tryptophan + D-Glyceraldehyde 3-phosphate + H2O (R02722, EC 4.2.1.20). Catalysed by tryptophan synthase alpha chain: trpA (BAMEG_3336); tryptophan synthase beta chain: trpB (BAMEG_3337).

Further reactions
Chorismate <=> Prephenate (R01715, EC 5.4.99.5). Catalysed by 3-deoxy-7-phosphoheptulonate synthase / chorismate mutase: BAMEG_1645.
Prephenate => Phenylpyruvate. Prephenate <=> Phenylpyruvate + H2O + CO2 (R01373, EC 4.2.1.51). Catalysed by prephenate dehydratase: pheA (BAMEG_4700).
Phenylpyruvate <=> L-Phenylalanine. L-Phenylalanine + 2-Oxoglutarate <=> Phenylpyruvate + L-Glutamate (R00694, EC 2.6.1.1, 2.6.1.9). Catalysed by aspartate aminotransferase: aspB (BAMEG_3027); histidinol-phosphate aminotransferase: hisC1 (BAMEG_3054), hisC2 (BAMEG_1647).
Prephenate <=> 3-(4-Hydroxyphenyl)pyruvate. Prephenate + NAD+ <=> 3-(4-Hydroxyphenyl)pyruvate + CO2 + NADH + H+ (R01728, EC 1.3.1.12). Catalysed by prephenate dehydrogenase: tyrA (BAMEG_1648).
3-(4-Hydroxyphenyl)pyruvate <=> L-Tyrosine. L-Tyrosine + 2-Oxoglutarate <=> 3-(4-Hydroxyphenyl)pyruvate + L-Glutamate (R00734, EC 2.6.1.1, 2.6.1.9). Catalysed by aspartate aminotransferase: aspB; histidinol-phosphate aminotransferase: hisC1, hisC2.
L-Arogenate => L-Phenylalanine. L-Arogenate <=> L-Phenylalanine + H2O + CO2 (R00691, EC 4.2.1.51). Catalysed by prephenate dehydratase: pheA.
Indoleglycerol phosphate <=> Indole. Indoleglycerol phosphate <=> Indole + D-Glyceraldehyde 3-phosphate (R02340, EC 4.2.1.20). Catalysed by tryptophan synthase alpha chain: trpA; tryptophan synthase beta chain: trpB.
Indole => L-Tryptophan. L-Serine + Indole <=> L-Tryptophan + H2O (R00674, EC 4.2.1.20). Catalysed by tryptophan synthase alpha chain: trpA; tryptophan synthase beta chain: trpB.
L-Phenylalanine => L-Tyrosine. Tetrahydrobiopterin + L-Phenylalanine + Oxygen <=> Dihydrobiopterin + L-Tyrosine + H2O (R01795, EC 1.14.16.1). Catalysed by phenylalanine-4-hydroxylase: BAMEG_4622.

Modules complete in this genome
Shikimate pathway, phosphoenolpyruvate + erythrose-4P => chorismate (M00022)
Tryptophan biosynthesis, chorismate => tryptophan (M00023)
